Arginine and proline metabolism in an organism or community that the file does not name
Subsystem of MEint3163_SEED_model (celawson87/reverseEcology), a genome-scale metabolic model of an organism or community that the file does not name. It holds 11 reactions and 7 genes.
The model file names no subsystems; reactions are grouped by the subsystem or pathway that their identifiers have in BiGG, VMH, KEGG or MetaCyc, so a group may be only a fragment of its pathway.

1. L-Arginine carboxy-lyase, EC 4.1.1.19
   H+ + L-Arginine → CO2 + Agmatine  (cytosol_0)
   Genes: kb|g.261651.CDS.452

2. L-Proline:NAD+ 5-oxidoreductase, EC 1.5.1.2
   L-Proline + NAD ⇌ H+ + NADH + 1-Pyrroline-5-carboxylate  (cytosol_0)
   Genes: kb|g.261651.CDS.1087

3. L-Proline:NADP+ 5-oxidoreductase, EC 1.5.1.2
   NADP + L-Proline ⇌ H+ + 1-Pyrroline-5-carboxylate + NADPH  (cytosol_0)
   Genes: kb|g.261651.CDS.1087

4. Acetyl-CoA:L-glutamate N-acetyltransferase, EC 2.3.1.1
   L-Glutamate + Acetyl-CoA → H+ + N-Acetyl-L-glutamate + CoA  (cytosol_0)
   Genes: kb|g.261651.CDS.261

5. N2-Acetyl-L-ornithine:L-glutamate N-acetyltransferase, EC 2.3.1.35
   L-Glutamate + N-Acetylornithine ⇌ Ornithine + N-Acetyl-L-glutamate  (cytosol_0)
   Genes: kb|g.261651.CDS.261

6. L-Ornithine carboxy-lyase, EC 4.1.1.17
   H+ + Ornithine → Putrescine + CO2  (cytosol_0)
   Genes: kb|g.261651.CDS.452

7. Carbamoyl-phosphate:L-ornithine carbamoyltransferase, EC 2.1.3.3
   Ornithine + Carbamoylphosphate → 2 H+ + Phosphate + Citrulline  (cytosol_0)
   Genes: kb|g.261651.CDS.351

8. ATP:N-acetyl-L-glutamate 5-phosphotransferase, EC 2.7.2.8
   H+ + ATP + N-Acetyl-L-glutamate ⇌ n-acetylglutamyl-phosphate + ADP  (cytosol_0)
   Genes: kb|g.261651.CDS.678

9. N-Acetyl-L-glutamate-5-semialdehyde:NADP+ 5-oxidoreductase, EC 1.2.1.38
   n-acetylglutamyl-phosphate + NADPH → NADP + 2-Acetamido-5-oxopentanoate + Phosphate  (cytosol_0)
   Genes: kb|g.261651.CDS.677

10. 4-aminobutanal:NAD+ 1-oxidoreductase, EC 1.2.1.3
   4-Aminobutanal + H2O + NAD → 2 H+ + NADH + GABA  (cytosol_0)
   Genes: kb|g.261651.CDS.1436

11. L-glutamate 5-semialdehyde dehydratase (spontaneous)
   L-Glutamate5-semialdehyde → H+ + H2O + 1-Pyrroline-5-carboxylate  (cytosol_0)
   Genes: unknown gene

Genes: kb|g.261651.CDS.452, kb|g.261651.CDS.1087, kb|g.261651.CDS.261, kb|g.261651.CDS.677, kb|g.261651.CDS.1436, kb|g.261651.CDS.351, kb|g.261651.CDS.678